TBepi2973 (celawson87/reverseEcology): Alanine, aspartate and glutamate metabolism
Organism: an organism or community that the file does not name
7 reactions and 7 genes.
The model file names no subsystems; reactions are grouped by the subsystem or pathway that their identifiers have in BiGG, VMH, KEGG or MetaCyc, so a group may be only a fragment of its pathway.

1. L-Alanine:NAD+ oxidoreductase (deaminating) (rxn00278_c), EC 1.4.1.1
   L-Alanine + NAD + H2O <-> NADH + NH3 + H+ + Pyruvate  (cytosol)
   Genes: TBepi2973_CDS_1497

2. L-Glutamine:D-fructose-6-phosphate aminotransferase (hexose (rxn00555_c), EC 2.6.1.16
   D-fructose-6-phosphate + L-Glutamine <-> D-Glucosamine phosphate + L-Glutamate  (cytosol)
   Genes: TBepi2973_CDS_1425

3. L-Aspartate:2-oxoglutarate aminotransferase (rxn00260_c), EC 2.6.1.1
   L-Aspartate + 2-Oxoglutarate <-> Oxaloacetate + L-Glutamate  (cytosol)
   Genes: TBepi2973_CDS_1371

4. L-Glutamate:NADP+ oxidoreductase (transaminating) (rxn00085_c), EC 1.4.1.13
   2 L-Glutamate + NADP <-> 2-Oxoglutarate + NADPH + H+ + L-Glutamine  (cytosol)
   Genes: TBepi2973_CDS_1097 and TBepi2973_CDS_1096

5. L-Glutamate:NADP+ oxidoreductase (deaminating) (rxn00184_c), EC 1.4.1.3, 1.4.1.4
   L-Glutamate + NADP + H2O <-> 2-Oxoglutarate + NH3 + H+ + NADPH  (cytosol)
   Genes: TBepi2973_CDS_2006

6. 4-Aminobutanoate:2-oxoglutarate aminotransferase (rxn01204_c), EC 2.6.1.19
   GABA + 2-Oxoglutarate <-> L-Glutamate + 4-Oxobutanoate  (cytosol)
   Genes: TBepi2973_CDS_1524

7. L-Glutamate:NAD+ oxidoreductase (deaminating) (rxn00182_c), EC 1.4.1.2, 1.4.1.3, 1.4.1.4
   L-Glutamate + NAD + H2O <-> NADH + H+ + NH3 + 2-Oxoglutarate  (cytosol)
   Genes: TBepi2973_CDS_2006

Genes: TBepi2973_CDS_1425, TBepi2973_CDS_1371, TBepi2973_CDS_1097, TBepi2973_CDS_1096, TBepi2973_CDS_2006, TBepi2973_CDS_1497, TBepi2973_CDS_1524